# Valine, leucine and isoleucine degradation - Salmonella enterica subsp. enterica serovar Typhimurium var. 5- CFSAN001921
KEGG pathway setc00280
Organism: Salmonella enterica subsp. enterica serovar Typhimurium var. 5- CFSAN001921 (Prokaryotes > Bacteria > Enterobacteria > Salmonella)
The steps and any description are KEGG's general ones. This genome's genes are matched to them by orthology.
Class: Metabolism > Amino acid metabolism

Reactions:
  L-Leucine <=> 4-Methyl-2-oxopentanoate. L-Leucine + 2-Oxoglutarate <=> 4-Methyl-2-oxopentanoate + L-Glutamate (R01090, EC 2.6.1.42). Catalysed by branched-chain amino acid aminotransferase: CFSAN001921_20910.
  Enzyme N6-(dihydrolipoyl)lysine => Enzyme N6-(lipoyl)lysine. Enzyme N6-(dihydrolipoyl)lysine + NAD+ <=> Enzyme N6-(lipoyl)lysine + NADH + H+ (R07618, EC 1.8.1.4). Catalysed by dihydrolipoyl dehydrogenase: CFSAN001921_16645.
  3-Methylbutanoyl-CoA => 3-Methylcrotonyl-CoA. 3-Methylbutanoyl-CoA + FAD <=> 3-Methylcrotonyl-CoA + FADH2 (R04095, EC 1.3.8.7). Catalysed by acyl-CoA dehydrogenase: CFSAN001921_12715.
  (S)-2-Methylbutanoyl-CoA => 2-Methylbut-2-enoyl-CoA. (S)-2-Methylbutanoyl-CoA + Acceptor <=> 2-Methylbut-2-enoyl-CoA + Reduced acceptor (R03172, EC 1.3.8.7). Catalysed by acyl-CoA dehydrogenase: CFSAN001921_12715.
  2-Methylbut-2-enoyl-CoA => (2S,3S)-3-Hydroxy-2-methylbutanoyl-CoA. (2S,3S)-3-Hydroxy-2-methylbutanoyl-CoA <=> 2-Methylbut-2-enoyl-CoA + H2O (R04204, EC 4.2.1.17). Catalysed by 3-hydroxyacyl-CoA dehydrogenase / enoyl-CoA hydratase / 3-hydroxybutyryl-CoA epimerase: fadJ (CFSAN001921_04845); 3-hydroxyacyl-CoA dehydrogenase / enoyl-CoA hydratase / 3-hydroxybutyryl-CoA epimerase / enoyl-CoA isomerase: fadB (CFSAN001921_20515).
  (2S,3S)-3-Hydroxy-2-methylbutanoyl-CoA <=> 2-Methylacetoacetyl-CoA. (2S,3S)-3-Hydroxy-2-methylbutanoyl-CoA + NAD+ <=> 2-Methylacetoacetyl-CoA + NADH + H+ (R04203, EC 1.1.1.35). Catalysed by 3-hydroxyacyl-CoA dehydrogenase / enoyl-CoA hydratase / 3-hydroxybutyryl-CoA epimerase: fadJ; 3-hydroxyacyl-CoA dehydrogenase / enoyl-CoA hydratase / 3-hydroxybutyryl-CoA epimerase / enoyl-CoA isomerase: fadB.
  2-Methylacetoacetyl-CoA => Propanoyl-CoA + Acetyl-CoA. Propanoyl-CoA + Acetyl-CoA <=> CoA + 2-Methylacetoacetyl-CoA (R00927, EC 2.3.1.16). Catalysed by acetyl-CoA acyltransferase: fadA (CFSAN001921_04840), fadA (CFSAN001921_20520).
  Acetyl-CoA <=> Acetoacetyl-CoA. 2 Acetyl-CoA <=> CoA + Acetoacetyl-CoA (R00238, EC 2.3.1.16, 2.3.1.9). Catalysed by acetyl-CoA C-acetyltransferase: CFSAN001921_01970; acetyl-CoA acyltransferase: fadA.
  2-Methylpropanoyl-CoA => 2-Methylprop-2-enoyl-CoA. 2-Methylpropanoyl-CoA + Acceptor <=> 2-Methylprop-2-enoyl-CoA + Reduced acceptor (R02661, EC 1.3.8.7). Catalysed by acyl-CoA dehydrogenase: CFSAN001921_12715.
  2-Methylprop-2-enoyl-CoA => (S)-3-Hydroxyisobutyryl-CoA. 2-Methylprop-2-enoyl-CoA + H2O <=> (S)-3-Hydroxyisobutyryl-CoA (R04224, EC 4.2.1.17). Catalysed by 3-hydroxyacyl-CoA dehydrogenase / enoyl-CoA hydratase / 3-hydroxybutyryl-CoA epimerase: fadJ; 3-hydroxyacyl-CoA dehydrogenase / enoyl-CoA hydratase / 3-hydroxybutyryl-CoA epimerase / enoyl-CoA isomerase: fadB.
  3-Methylcrotonyl-CoA <=> 3-Hydroxyisovaleryl-CoA. 3-Hydroxyisovaleryl-CoA <=> 3-Methylcrotonyl-CoA + H2O (R04137, EC 4.2.1.17). Catalysed by 3-hydroxyacyl-CoA dehydrogenase / enoyl-CoA hydratase / 3-hydroxybutyryl-CoA epimerase: fadJ; 3-hydroxyacyl-CoA dehydrogenase / enoyl-CoA hydratase / 3-hydroxybutyryl-CoA epimerase / enoyl-CoA isomerase: fadB.
  L-Valine <=> 3-Methyl-2-oxobutanoic acid. L-Valine + 2-Oxoglutarate <=> 3-Methyl-2-oxobutanoic acid + L-Glutamate (R01214, EC 2.6.1.42). Catalysed by branched-chain amino acid aminotransferase: CFSAN001921_20910.
  2-Methyl-3-oxopropanoate => Propanoyl-CoA. 2-Methyl-3-oxopropanoate + CoA + NAD+ <=> Propanoyl-CoA + CO2 + NADH + H+ (R00922, EC 1.2.1.27). Catalysed by malonate-semialdehyde dehydrogenase (acetylating) / methylmalonate-semialdehyde dehydrogenase: CFSAN001921_18295.
  L-Isoleucine <=> (S)-3-Methyl-2-oxopentanoic acid. L-Isoleucine + 2-Oxoglutarate <=> (S)-3-Methyl-2-oxopentanoic acid + L-Glutamate (R02199, EC 2.6.1.42). Catalysed by branched-chain amino acid aminotransferase: CFSAN001921_20910.
  L-3-Aminoisobutanoate <=> (S)-Methylmalonate semialdehyde. L-3-Aminoisobutanoate + 2-Oxoglutarate <=> (S)-Methylmalonate semialdehyde + L-Glutamate (R04188, EC 2.6.1.22). Catalysed by 4-aminobutyrate aminotransferase / (S)-3-amino-2-methylpropionate transaminase / 5-aminovalerate transaminase: CFSAN001921_03120.
